Riboflavin metabolism in an organism or community that the file does not name
Subsystem of SRR9206022.asm1 (Gibbons-Lab/2021_microbiome_course_data), a genome-scale metabolic model of an organism or community that the file does not name. It holds 3 reactions and 4 genes.
The model file names no subsystems; reactions are grouped by the subsystem or pathway that their identifiers have in BiGG, VMH, KEGG or MetaCyc, so a group may be only a fragment of its pathway.

1. Acid phosphatase (FMN) (ACP1_FMN), EC 3.1.3.102, 3.1.3.2
   FMN C17H19N4O9P + H2O → Phosphate + Riboflavin C17H20N4O6  (cytosol)
   Genes: k141_1052_10 or k141_282_57

2. GTP cyclohydrolase II (GTPCII)
   GTP + 3 H2O → 2 5 Diamino 6 hydroxy 4 5 phosphoribosylamino pyrimidine + Formate + 2 H+ + Diphosphate  (cytosol)
   Genes: k141_398_10

3. Diaminohydroxyphosphoribosylaminopyrimidine deaminase (DHPPDA)
   2 5 Diamino 6 hydroxy 4 5 phosphoribosylamino pyrimidine + H2O + H+ → 5-Amino-6-(5'-phosphoribosylamino)uracil + Ammonium  (cytosol)
   Genes: k141_815_167